One subsystem of bin.1.orig (franciscozorrilla/metaGEM), a genome-scale metabolic model of an organism or community that the file does not name: 3 reactions and 2 genes.
The model file names no subsystems; reactions are grouped by the subsystem or pathway that their identifiers have in BiGG, VMH, KEGG or MetaCyc, so a group may be only a fragment of its pathway.

1. Malic enzyme (NAD), EC 1.1.1.39
   L-Malate + NAD+ => CO2 + NADH + Pyruvate  (cytosol)
   Genes: NODE_1789_length_2506_cov_2_413301

2. Malic enzyme (NADP), EC 1.1.1.40
   L-Malate + NADP+ => CO2 + NADPH + Pyruvate  (cytosol)
   Genes: NODE_1789_length_2506_cov_2_413301

3. Inorganic diphosphatase, EC 3.6.1.1
   H2O + Diphosphate => H+ + 2 Phosphate  (cytosol)
   Genes: NODE_4300_length_1512_cov_2_378861

Subsystem: Anaplerotic Reactions